One subsystem of Path2Models BMID000000142688, a genome-scale metabolic model of Tepidanaerobacter acetatoxydans (strain DSM 21804 / JCM 16047 / Re1): 7 reactions and 5 genes.
The model assigns no subsystems; reactions are grouped by the KEGG pathway of their KEGG reaction, so a group may be only a fragment of its pathway. Arrows are two-way because the pipeline did not curate directions.

1. 2-polyprenylphenol,NADPH:oxygen oxidoreductase (6-hydroxylating)
   H2O + NADP(+) + 2-Polyprenyl-6-hydroxyphenol ⇌ H(+) + dioxygen + 2-Polyprenylphenol + NADPH  (intracellular)
   Genes: TEPIRE1_19310
   KEGG R08768

2. R04987, EC 1.14.13.-
   3-(all-trans-octaprenyl)benzene-1,2-diol + H2O + NADP(+) ⇌ H(+) + 2-octaprenylphenol + dioxygen + NADPH  (intracellular)
   Genes: TEPIRE1_19310
   KEGG R04987

3. R06859, EC 2.1.1.163
   H(+) + Phylloquinone + S-adenosyl-L-homocysteine ⇌ S-adenosyl-L-methionine + demethylphylloquinone  (intracellular)
   Genes: TEPIRE1_3670
   KEGG R06859

4. S-adenosyl-L-methione:demethylmenaquinone methyltransferase, EC 2.1.1.163
   H(+) + S-adenosyl-L-homocysteine + Menaquinone ⇌ S-adenosyl-L-methionine + 2-Demethylmenaquinone  (intracellular)
   Genes: TEPIRE1_3670
   KEGG R04993

5. R08774, EC 2.1.1.201
   S-adenosyl-L-homocysteine + 2-Polyprenyl-3-methyl-6-methoxy-1,4-benzoquinone ⇌ S-adenosyl-L-methionine + 2-Polyprenyl-6-methoxy-1,4-benzoquinone  (intracellular)
   Genes: TEPIRE1_3670
   KEGG R08774

6. methyltransferase, EC 2.1.1.163, 2.1.1.201
   H(+) + S-adenosyl-L-homocysteine + 2-Octaprenyl-3-methyl-6-methoxy-1,4-benzoquinone ⇌ S-adenosyl-L-methionine + 6-methoxy-2-octaprenyl-1,4-benzoquinone  (intracellular)
   Genes: TEPIRE1_3670
   KEGG R04990

7. L-tyrosine:2-oxoglutarate aminotransferase, EC 2.6.1.1, 2.6.1.5, 2.6.1.57, 2.6.1.9
   2-oxoglutarate + L-tyrosine zwitterion ⇌ 3-(4-hydroxyphenyl)pyruvate + L-glutamate  (intracellular)
   Genes: TEPIRE1_15070 or TEPIRE1_23510 or TEPIRE1_7360
   KEGG R00734

Subsystem: Ubiquinone and other terpenoid-quinone biosynthesis